One subsystem of Path2Models BMID000000140913, a genome-scale metabolic model of Francisella tularensis subsp. tularensis TIGB03: 22 reactions and 19 genes.
The model assigns no subsystems; reactions are grouped by the KEGG pathway of their KEGG reaction, so a group may be only a fragment of its pathway. Arrows are two-way because the pipeline did not curate directions.

reaction | equation | compartment | EC | gene rule | PMID
D-fructose-1,6-bisphosphate D-glyceraldehyde-3-phosphate-lyase (glycerone-phosphate-forming) | D-fructofuranose 1,6-bisphosphate(4-) <-> D-glyceraldehyde 3-phosphate + glycerone phosphate | intracellular | 4.1.2.13 | FTU_1389 | -
D-Fructose-1,6-bisphosphate 1-phosphohydrolase | H2O + D-fructofuranose 1,6-bisphosphate(4-) <-> beta-D-fructofuranose 6-phosphate(2-) + phosphate | intracellular | 3.1.3.11 | FTU_1637 | -
ATP:D-fructose-6-phosphate 1-phosphotransferase | H(+) + D-fructofuranose 1,6-bisphosphate(4-) + ADP <-> ATP + beta-D-fructofuranose 6-phosphate(2-) | intracellular | 2.7.1.11 | FTU_1637 | -
3-Phosphoserine:2-oxoglutarate aminotransferase | 2-oxoglutarate + O-phospho-L-serine <-> 3-phospho-hydroxypyruvate + L-glutamate | intracellular | 2.6.1.52 | FTU_0607 | -
3-Phospho-D-glycerate:NAD+ 2-oxidoreductase | H(+) + NADH(2-) + 3-phospho-hydroxypyruvate <-> 3-phospho-D-glycerate + NAD(+) | intracellular | 1.1.1.95 | FTU_1262 | -
2-Phospho-D-glycerate 2,3-phosphomutase | 3-phospho-D-glycerate <-> 2-phospho-D-glycerate | intracellular | 5.4.2.1, 5.4.2.4 | FTU_1355 | -
2-phospho-D-glycerate hydro-lyase (phosphoenolpyruvate-forming) | H2O + phosphoenolpyruvate <-> 2-phospho-D-glycerate | intracellular | 4.2.1.11 | FTU_0751 | -
(S)-malate:NAD+ oxidoreductase | H(+) + NADH(2-) + oxaloacetate <-> NAD(+) + (S)-malate | intracellular | 1.1.1.299, 1.1.1.37, 1.1.1.38 | FTU_0582 | -
Formate:NAD+ oxidoreductase | formate + NAD(+) <-> NADH(2-) + CO(2) | intracellular | 1.2.1.2 | FTU_1702 | -
pyruvate:ferredoxin 2-oxidoreductase (CoA-acetylating) | H(+) + CO(2) + reduced ferredoxin + acetyl-CoA(4-) <-> CoA + oxidized ferredoxin + pyruvate | intracellular | 1.2.7.-, 1.2.7.1 | FTU_1498 or FTU_1499 or FTU_1500 | -
ATP:pyruvate,water phosphotransferase | H2O + pyruvate + ATP <-> 2 H(+) + AMP + phosphoenolpyruvate + phosphate | intracellular | 2.7.9.2 | FTU_1390 | -
phosphate:oxaloacetate carboxy-lyase (adding phosphate;phosphoenolpyruvate-forming) | H(+) + oxaloacetate + phosphate <-> CO(2) + H2O + phosphoenolpyruvate | intracellular | 4.1.1.31 | FTU_0500 | -
formate:NADP+ oxidoreductase | formate + NADP(+) <-> CO(2) + NADPH | intracellular | 1.2.1.2, 1.2.1.43 | FTU_1702 | -
methanol:NAD+ oxidoreductase | H(+) + NADH(2-) + formaldehyde <-> methanol + NAD(+) | intracellular | 1.1.1.244 | FTU_0763 | -
Methanol:oxygen oxidereductase | hydrogen peroxide + formaldehyde <-> methanol + dioxygen | intracellular | 1.1.3.13 | FTU_0763 | -
methanol:ferricytochrome-c oxidoreductase | 2 H(+) + 2 ferrocytochrome c + formaldehyde <-> methanol + 2 ferricytochrome c | intracellular | 1.1.2.7 | FTU_0763 | -
O-phospho-L-serine phosphohydrolase | H2O + O-phospho-L-serine <-> L-serine + phosphate | intracellular | 3.1.3.2, 3.1.3.26, 3.1.3.3, 3.1.3.8 | FTU_0613 | -
5,10-Methylenetetrahydrofolate:glycine hydroxymethyltransferase | (6R)-5,10-methylenetetrahydrofolate + H2O + glycine <-> L-serine + (6S)-5,6,7,8-tetrahydrofolate | intracellular | 2.1.2.1 | FTU_1272 or FTU_0461 | -
5,10-methylenetetrahydromethanopterin:glycine hydroxymethyltransferase | H2O + glycine + 5,10-methylenetetrahydromethanopterin(3-) <-> L-serine + 5,6,7,8-tetrahydromethanopterin(3-) | intracellular | 2.1.2.-, 2.1.2.1 | FTU_1272 | -
L-Serine:glyoxylate aminotransferase | L-serine + glyoxylate <-> glycine + 3-hydroxypyruvate | intracellular | 2.6.1.45 | FTU_1272 | -
acetyl-CoA:phosphate acetyltransferase | CoA + acetyl phosphate(2-) <-> acetyl-CoA(4-) + phosphate | intracellular | 2.3.1.8 | FTU_1756 | -
ATP:acetate phosphotransferase | acetyl phosphate(2-) + ADP <-> acetate + ATP | intracellular | 2.7.2.1, 2.7.2.15 | FTU_1755 | -

Subsystem: Methane metabolism